One subsystem of 45067.5 (emmamglass/PATHGENN), a genome-scale metabolic model of Legionella lansingensis: 12 reactions and 11 genes.
The model file names no subsystems; reactions are grouped by the subsystem or pathway that their identifiers have in BiGG, VMH, KEGG or MetaCyc, so a group may be only a fragment of its pathway.
Identifiers like cia:BEN51_12665 are KEGG genes, often of other species, which seem to stand in for this genome's matching genes.

reaction | equation | compartment | EC | gene rule | PMID
2-Oxoadipate Dehydrogenase Complex | 2-Oxoadipate + NAD + CoA <=> Glutaryl-CoA + NADH + CO2 | cytosol | 1.2.4.2, 1.8.1.4, 2.3.1.61 | llg:44548918_02446 | -
Arylformamidase | N-Formylkynurenine + H2O <=> Formate + L-Kynurenine + H+ | cytosol | 3.5.1.9 | cia:BEN51_12665 | -
Aryl-formylamine amidohydrolase | 5-Hydroxy-N-formylkynurenine + H2O <=> 5-Hydroxykynurenine + Formate + H+ | cytosol | 3.5.1.9 | cia:BEN51_12665 | -
N-Formylanthranilate amidohydrolase | Formylanthranilate + H2O <=> Anthranilate + Formate + H+ | cytosol | 3.5.1.9 | cia:BEN51_12665 | -
L-Kynurenine,NADPH:oxygen oxidoreductase (3-hydroxylating) | NADPH + O2 + H+ + L-Kynurenine => 3-Hydroxy-L-kynurenine + H2O + NADP | cytosol | 1.14.13.9 | llg:44548918_00923 | -
2-Aminomuconate Aminohydrolase | o-Aminomuconate + H2O => 4-Oxalocrotonate + NH3 | cytosol | 3.5.99.5 | xba:C7S18_00565 | -
Indole Acetamide Hydrolase | Indole-3-acetamide + H2O => Indoleacetate + NH3 | cytosol | 3.5.1.4 | vei:Veis_0353 or lagg:B0E33_10030 | -
3-Indoleacetonitrile aminohydrolase | 3-Indoleacetonitrile + 2 H2O <=> NH3 + Indoleacetate | cytosol | 3.5.5.1 | dar:Daro_3329 | -
Indole-3-acetaldehyde:NAD+ oxidoreductase | Indoleacetaldehyde + H2O + NAD <=> NADH + 2 H+ + Indoleacetate | cytosol | 1.2.1.3 | llg:44548918_01114 or bxe:Bxe_A0172 | -
Hydorogen-peroxide:hydrogen-peroxide oxidoreductase | 2 3-Hydroxyanthranilate + 4 O2 => 2 O2- + Cinnavalininate + 2 H2O2 + 2 H+ | cytosol | 1.11.1.21, 1.11.1.6 | rsa:RSal33209_0845 or mfz:AOB57_009725 | -
5-Hydroxyindoleacetaldehyde:NAD+ oxidoreductase | 5-Hydroxyindoleacetaldehyde + H2O + NAD <=> 5-Hydroxyindoleacetate + NADH + 2 H+ | cytosol | 1.2.1.3 | llg:44548918_01114 or bxe:Bxe_A0172 | -
L-Tryptophan Indole-Lyase (Deaminating; Pyruvate-Forming) | L-Tryptophan + H2O <=> indol + NH3 + Pyruvate | cytosol | 4.1.99.1 | - | -

Subsystem: Tryptophan metabolism